De Novo Triacylglycerol Biosynthesis TG(15:0/22:6(4Z,7Z,10Z,13Z,16Z,19Z)/20:3(8Z,11Z,14Z)) (SMP0032724, PW033624)

Organism: Homo sapiens
Category: Metabolic

Summary:
A triglyceride (TG, triacylglycerol, TAG, or triacylglyceride) is an ester derived from glycerol and three fatty acids. Triglycerides are the main constituents of body fat in humans and other animals, as well as vegetable fat. They are also present in the blood to enable the bidirectional transference of adipose fat and blood glucose from the liver, and are a major component of human skin oils. (Wikipedia) De novo biosynthesis of triglycerides is also known as the phosphatidic acid pathway, and it is mainly associated with the liver and adipose tissue. All membrane-localized enzymes are coloured dark green in the image. First, dihydroxyacetone phosphate (or glycerone phosphate) from glycolysis is used by the cytosolic enzyme glycerol-3-phosphate dehydrogenase [NAD(+)] to synthesize sn-glycerol 3-phosphate. Second, the mitochondrial outer membrane enzyme glycerol-3-phosphate acyltransferase esterifies an acyl-group to the sn-1 position of sn-glycerol 3-phosphate to form 1-acyl-sn-glycerol 3-phosphate (lysophosphatidic acid or LPA). The next three steps are localized to the endoplasmic reticulum membrane. The enzyme 1-acyl-sn-glycerol-3-phosphate acyltransferase converts LPA into phosphatidic acid (1,2-diacyl-sn-glycerol 3-phosphate) by esterifying an acyl-group to the sn-2 position of the glycerol backbone. Next, magnesium-dependent phosphatidate phosphatase catalyzes the conversion of phosphatidic acid into diacylglycerol. Last, the enzyme diacylglycerol O-acyltransferase synthesizes triacylglycerol from diacylglycerol and a fatty acyl-CoA.

Reactions and transport:
1. NADH + Dihydroxyacetone phosphate + Hydrogen Ion => NAD + Glycerol 3-phosphate; enzyme: Glycerol-3-phosphate dehydrogenase [NAD(+)], cytoplasmic (GPD1)
2. Pentadecanoyl-CoA + Glycerol 3-phosphate => Coenzyme A + LPA(15:0/0:0); enzyme: Glycerol-3-phosphate acyltransferase 1, mitochondrial (GPAM)
3. Docosahexaenoyl-CoA + LPA(15:0/0:0) => Coenzyme A + PA(15:0/22:6(4Z,7Z,10Z,13Z,16Z,19Z)); enzyme: 1-acyl-sn-glycerol-3-phosphate acyltransferase alpha (AGPAT1)
4. Water + PA(15:0/22:6(4Z,7Z,10Z,13Z,16Z,19Z)) => DG(15:0/22:6(4Z,7Z,10Z,13Z,16Z,19Z)/0:0) + Phosphate; enzyme: Phosphatidate phosphatase LPIN1 (LPIN1)
5. DG(15:0/22:6(4Z,7Z,10Z,13Z,16Z,19Z)/0:0) + Dihomo-gamma-Linolenoyl-CoA => Coenzyme A + TG(15:0/22:6(4Z,7Z,10Z,13Z,16Z,19Z)/20:3(8Z,11Z,14Z)); enzyme: Diacylglycerol O-acyltransferase 1 (DGAT1)

Linked pathways:
Glycolysis via Dihydroxyacetone phosphate

Proteins:
Glycerol-3-phosphate acyltransferase 1, mitochondrial (GPAM, Q9HCL2); Glycerol-3-phosphate dehydrogenase [NAD(+)], cytoplasmic (GPD1, P21695); 1-acyl-sn-glycerol-3-phosphate acyltransferase alpha (AGPAT1, Q99943); Diacylglycerol O-acyltransferase 1 (DGAT1, O75907); Phosphatidate phosphatase LPIN1 (LPIN1, Q14693)

Metabolites:
Coenzyme A; DG(15:0/22:6(4Z,7Z,10Z,13Z,16Z,19Z)/0:0); Dihomo-gamma-Linolenoyl-CoA; Dihydroxyacetone phosphate; Docosahexaenoyl-CoA; Glycerol 3-phosphate; Hydrogen Ion; LPA(15:0/0:0); NAD; NADH; PA(15:0/22:6(4Z,7Z,10Z,13Z,16Z,19Z)); Pentadecanoyl-CoA; Phosphate; TG(15:0/22:6(4Z,7Z,10Z,13Z,16Z,19Z)/20:3(8Z,11Z,14Z)); Water

References:
PMID 18238778, PMID 21873652, PMID 16214399, PMID 8944226, PMID 24549054, PMID 7772607, PMID 14702039, PMID 17974005